Pathway: Fatty acid metabolism - Candidatus Thiothrix putei
KEGG pathway tput01212
Organism: Candidatus Thiothrix putei (Prokaryotes > Bacteria > other Gammaproteobacteria > Thiothrix)
Derived from the reference map by orthology, which does not show that the pathway is active here.
Only part of this genome's gene assignments is listed here.
Class: Pathway map

## Fatty acid biosynthesis, elongation (module M00083, complete in this genome)
1) Acetyl-[acyl-carrier protein] + Malonyl-[acyl-carrier protein] => Acetoacetyl-[acp]. Acetyl-[acyl-carrier protein] + Malonyl-[acyl-carrier protein] <=> Acetoacetyl-[acp] + CO2 + Acyl-carrier protein (R04355, EC 2.3.1.179). Catalysed by 3-oxoacyl-[acyl-carrier-protein] synthase II: fabF (QJT81_11300).
2) Acetoacetyl-[acp] => (3R)-3-Hydroxybutanoyl-[acyl-carrier protein]. Reaction R04533.
3) (3R)-3-Hydroxybutanoyl-[acyl-carrier protein] => But-2-enoyl-[acyl-carrier protein]. (3R)-3-Hydroxybutanoyl-[acyl-carrier protein] <=> But-2-enoyl-[acyl-carrier protein] + H2O (R04428, EC 4.2.1.59). Catalysed by 3-hydroxyacyl-[acyl-carrier protein] dehydratase / trans-2-decenoyl-[acyl-carrier protein] isomerase: fabA (QJT81_00835); 3-hydroxyacyl-[acyl-carrier-protein] dehydratase: fabZ (QJT81_10085).
4) But-2-enoyl-[acyl-carrier protein] => Butyryl-[acp]. Reaction R04429 or R04430.
5) Butyryl-[acp] + Malonyl-[acyl-carrier protein] => 3-Oxohexanoyl-[acp]. Butyryl-[acp] + Malonyl-[acyl-carrier protein] <=> 3-Oxohexanoyl-[acp] + CO2 + Acyl-carrier protein (R04952, EC 2.3.1.179). Catalysed by 3-oxoacyl-[acyl-carrier-protein] synthase II: fabF.
6) 3-Oxohexanoyl-[acp] => (3R)-3-Hydroxyhexanoyl-[acyl-carrier protein]. Reaction R04953.
7) (3R)-3-Hydroxyhexanoyl-[acyl-carrier protein] => trans-Hex-2-enoyl-[acp]. (3R)-3-Hydroxyhexanoyl-[acyl-carrier protein] <=> trans-Hex-2-enoyl-[acp] + H2O (R04954, EC 4.2.1.59). Catalysed by 3-hydroxyacyl-[acyl-carrier protein] dehydratase / trans-2-decenoyl-[acyl-carrier protein] isomerase: fabA; 3-hydroxyacyl-[acyl-carrier-protein] dehydratase: fabZ.
8) trans-Hex-2-enoyl-[acp] => Hexanoyl-[acp]. Reaction R04955 or R04956.
9) Hexanoyl-[acp] + Malonyl-[acyl-carrier protein] => 3-Oxooctanoyl-[acp]. Hexanoyl-[acp] + Malonyl-[acyl-carrier protein] <=> 3-Oxooctanoyl-[acp] + CO2 + Acyl-carrier protein (R04957, EC 2.3.1.179). Catalysed by 3-oxoacyl-[acyl-carrier-protein] synthase II: fabF.
10) 3-Oxooctanoyl-[acp] => (3R)-3-Hydroxyoctanoyl-[acyl-carrier protein]. Reaction R04536.
11) (3R)-3-Hydroxyoctanoyl-[acyl-carrier protein] => trans-Oct-2-enoyl-[acp]. (3R)-3-Hydroxyoctanoyl-[acyl-carrier protein] <=> trans-Oct-2-enoyl-[acp] + H2O (R04537, EC 4.2.1.59). Catalysed by 3-hydroxyacyl-[acyl-carrier protein] dehydratase / trans-2-decenoyl-[acyl-carrier protein] isomerase: fabA; 3-hydroxyacyl-[acyl-carrier-protein] dehydratase: fabZ.
12) trans-Oct-2-enoyl-[acp] => Octanoyl-[acp]. Reaction R04958 or R04959.
13) Octanoyl-[acp] + Malonyl-[acyl-carrier protein] => 3-Oxodecanoyl-[acp]. Octanoyl-[acp] + Malonyl-[acyl-carrier protein] <=> 3-Oxodecanoyl-[acp] + CO2 + Acyl-carrier protein (R04960, EC 2.3.1.179). Catalysed by 3-oxoacyl-[acyl-carrier-protein] synthase II: fabF.
14) 3-Oxodecanoyl-[acp] => (3R)-3-Hydroxydecanoyl-[acyl-carrier protein]. Reaction R04534.
15) (3R)-3-Hydroxydecanoyl-[acyl-carrier protein] => trans-Dec-2-enoyl-[acp]. (3R)-3-Hydroxydecanoyl-[acyl-carrier protein] <=> trans-Dec-2-enoyl-[acp] + H2O (R04535, EC 4.2.1.59). Catalysed by 3-hydroxyacyl-[acyl-carrier protein] dehydratase / trans-2-decenoyl-[acyl-carrier protein] isomerase: fabA; 3-hydroxyacyl-[acyl-carrier-protein] dehydratase: fabZ.
16) trans-Dec-2-enoyl-[acp] => Decanoyl-[acp]. Reaction R04961 or R04962.
17) Decanoyl-[acp] + Malonyl-[acyl-carrier protein] => 3-Oxododecanoyl-[acp]. Decanoyl-[acp] + Malonyl-[acyl-carrier protein] <=> 3-Oxododecanoyl-[acp] + CO2 + Acyl-carrier protein (R04963, EC 2.3.1.179). Catalysed by 3-oxoacyl-[acyl-carrier-protein] synthase II: fabF.
18) 3-Oxododecanoyl-[acp] => (3R)-3-Hydroxydodecanoyl-[acyl-carrier protein]. Reaction R04964.
19) (3R)-3-Hydroxydodecanoyl-[acyl-carrier protein] => trans-Dodec-2-enoyl-[acp]. (3R)-3-Hydroxydodecanoyl-[acyl-carrier protein] <=> trans-Dodec-2-enoyl-[acp] + H2O (R04965, EC 4.2.1.59). Catalysed by 3-hydroxyacyl-[acyl-carrier protein] dehydratase / trans-2-decenoyl-[acyl-carrier protein] isomerase: fabA; 3-hydroxyacyl-[acyl-carrier-protein] dehydratase: fabZ.
20) trans-Dodec-2-enoyl-[acp] => Dodecanoyl-[acyl-carrier protein]. Reaction R04724 or R04725.
21) Dodecanoyl-[acyl-carrier protein] + Malonyl-[acyl-carrier protein] => 3-Oxotetradecanoyl-[acp]. Dodecanoyl-[acyl-carrier protein] + Malonyl-[acyl-carrier protein] <=> 3-Oxotetradecanoyl-[acp] + CO2 + Acyl-carrier protein (R04726, EC 2.3.1.179). Catalysed by 3-oxoacyl-[acyl-carrier-protein] synthase II: fabF.
22) 3-Oxotetradecanoyl-[acp] => (3R)-3-Hydroxytetradecanoyl-[acyl-carrier protein]. Reaction R04566.
23) (3R)-3-Hydroxytetradecanoyl-[acyl-carrier protein] => trans-Tetradec-2-enoyl-[acp]. (3R)-3-Hydroxytetradecanoyl-[acyl-carrier protein] <=> trans-Tetradec-2-enoyl-[acp] + H2O (R04568, EC 4.2.1.59). Catalysed by 3-hydroxyacyl-[acyl-carrier protein] dehydratase / trans-2-decenoyl-[acyl-carrier protein] isomerase: fabA; 3-hydroxyacyl-[acyl-carrier-protein] dehydratase: fabZ.
24) trans-Tetradec-2-enoyl-[acp] => Tetradecanoyl-[acp]. Reaction R04966 or R04967.
25) Tetradecanoyl-[acp] + Malonyl-[acyl-carrier protein] => 3-Oxohexadecanoyl-[acp]. Tetradecanoyl-[acp] + Malonyl-[acyl-carrier protein] <=> 3-Oxohexadecanoyl-[acp] + CO2 + Acyl-carrier protein (R04968, EC 2.3.1.179). Catalysed by 3-oxoacyl-[acyl-carrier-protein] synthase II: fabF.
26) 3-Oxohexadecanoyl-[acp] => (3R)-3-Hydroxypalmitoyl-[acyl-carrier protein]. Reaction R04543.
27) (3R)-3-Hydroxypalmitoyl-[acyl-carrier protein] => trans-Hexadec-2-enoyl-[acp]. (3R)-3-Hydroxypalmitoyl-[acyl-carrier protein] <=> trans-Hexadec-2-enoyl-[acp] + H2O (R04544, EC 4.2.1.59). Catalysed by 3-hydroxyacyl-[acyl-carrier protein] dehydratase / trans-2-decenoyl-[acyl-carrier protein] isomerase: fabA; 3-hydroxyacyl-[acyl-carrier-protein] dehydratase: fabZ.
28) trans-Hexadec-2-enoyl-[acp] => Hexadecanoyl-[acp]. Reaction R04969 or R04970.

## Further reactions
(S)-3-Hydroxyhexadecanoyl-CoA <=> 3-Oxopalmitoyl-CoA. (S)-3-Hydroxyhexadecanoyl-CoA + NAD+ <=> 3-Oxopalmitoyl-CoA + NADH + H+ (R04737, EC 1.1.1.35). Catalysed by 3-hydroxyacyl-CoA dehydrogenase: QJT81_19750.
(S)-3-Hydroxytetradecanoyl-CoA <=> 3-Oxotetradecanoyl-CoA. (S)-3-Hydroxytetradecanoyl-CoA + NAD+ <=> 3-Oxotetradecanoyl-CoA + NADH (R04739, EC 1.1.1.35). Catalysed by 3-hydroxyacyl-CoA dehydrogenase: QJT81_19750.
(S)-3-Hydroxydodecanoyl-CoA <=> 3-Oxododecanoyl-CoA. (S)-3-Hydroxydodecanoyl-CoA + NAD+ <=> 3-Oxododecanoyl-CoA + NADH + H+ (R04741, EC 1.1.1.35). Catalysed by 3-hydroxyacyl-CoA dehydrogenase: QJT81_19750.
(S)-Hydroxydecanoyl-CoA <=> 3-Oxodecanoyl-CoA. (S)-Hydroxydecanoyl-CoA + NAD+ <=> 3-Oxodecanoyl-CoA + NADH + H+ (R04743, EC 1.1.1.35). Catalysed by 3-hydroxyacyl-CoA dehydrogenase: QJT81_19750.
(S)-3-Hydroxyoctanoyl-CoA <=> 3-Oxooctanoyl-CoA. (S)-3-Hydroxyoctanoyl-CoA + NAD+ <=> 3-Oxooctanoyl-CoA + NADH + H+ (R04745, EC 1.1.1.35). Catalysed by 3-hydroxyacyl-CoA dehydrogenase: QJT81_19750.
(S)-Hydroxyhexanoyl-CoA <=> 3-Oxohexanoyl-CoA. (S)-Hydroxyhexanoyl-CoA + NAD+ <=> 3-Oxohexanoyl-CoA + NADH + H+ (R04748, EC 1.1.1.35). Catalysed by 3-hydroxyacyl-CoA dehydrogenase: QJT81_19750.
3-Oxohexanoyl-CoA <=> Butanoyl-CoA + Acetyl-CoA. Acetyl-CoA + Butanoyl-CoA <=> CoA + 3-Oxohexanoyl-CoA (R01177, EC 2.3.1.9). Catalysed by acetyl-CoA C-acetyltransferase: QJT81_18035.
(S)-3-Hydroxybutanoyl-CoA <=> Acetoacetyl-CoA. (S)-3-Hydroxybutanoyl-CoA + NAD+ <=> Acetoacetyl-CoA + NADH + H+ (R01975, EC 1.1.1.35). Catalysed by 3-hydroxyacyl-CoA dehydrogenase: QJT81_19750.
Acetoacetyl-CoA <=> Acetyl-CoA. 2 Acetyl-CoA <=> CoA + Acetoacetyl-CoA (R00238, EC 2.3.1.9). Catalysed by acetyl-CoA C-acetyltransferase: QJT81_18035.
Acetyl-CoA => Malonyl-CoA. ATP + Acetyl-CoA + HCO3- <=> ADP + Orthophosphate + Malonyl-CoA (R00742, EC 6.4.1.2). Catalysed by acetyl-CoA carboxylase, biotin carboxylase subunit: accC (QJT81_16085); acetyl-CoA carboxylase carboxyl transferase subunit beta: accD (QJT81_05860); acetyl-CoA carboxylase biotin carboxyl carrier protein: accB (QJT81_16080).
Malonyl-CoA => Malonyl-[acyl-carrier protein]. Malonyl-CoA + Acyl-carrier protein <=> CoA + Malonyl-[acyl-carrier protein] (R01626, EC 2.3.1.39). Catalysed by [acyl-carrier-protein] S-malonyltransferase: fabD (QJT81_11285).
Hexadecanoic acid => Palmitoyl-CoA. ATP + Hexadecanoic acid + CoA <=> AMP + Palmitoyl-CoA + Diphosphate (R01280, EC 6.2.1.3). Catalysed by long-chain-fatty-acid---CoA ligase: QJT81_19765.
Hexadecanoyl-[acp] => 3-Oxostearoyl-[acp]. Hexadecanoyl-[acp] + Malonyl-[acyl-carrier protein] <=> 3-Oxostearoyl-[acp] + Acyl-carrier protein + CO2 (R07762, EC 2.3.1.179). Catalysed by 3-oxoacyl-[acyl-carrier-protein] synthase II: fabF.
(3R)-3-Hydroxyoctadecanoyl-[acyl-carrier protein] => (2E)-Octadecenoyl-[acp]. (3R)-3-Hydroxyoctadecanoyl-[acyl-carrier protein] <=> (2E)-Octadecenoyl-[acp] + H2O (R07764, EC 2.3.1.-, 4.2.1.-). Catalysed by 3-hydroxyacyl-[acyl-carrier-protein] dehydratase: fabZ.

## Modules complete in this genome
beta-Oxidation, acyl-CoA synthesis (M00086)
Fatty acid biosynthesis, elongation (M00083)
